blankName (saracardoso/Metabolic_Models): Cholesterol biosynthesis 3 (Kandustch-Russell pathway)
Organism: Homo sapiens
16 reactions and 9 genes.

1. MAR01535, EC 1.3.1.72
   H+ + lanosterol + NADPH => 24,25-dihydrolanosterol + NADP+  (cytosol)
   Genes: DHCR24
   Rhea 33920, 33919; KEGG R03689 Closed in the default model.

2. MAR01536, EC 1.14.13.70
   24,25-dihydrolanosterol + H+ + NADPH + O2 => 4,4-dimethyl-14alpha-hydroxymethyl-5alpha-cholesta-8-en-3beta-ol + H2O + NADP+  (cytosol)
   Genes: CYP51A1

3. MAR01538, EC 1.14.13.70
   4,4-dimethyl-14alpha-hydroxymethyl-5alpha-cholesta-8-en-3beta-ol + H+ + NADPH + O2 => 4,4-dimethyl-14alpha-formyl-5alpha-cholesta-8-en-3beta-ol + 2 H2O + NADP+  (cytosol)
   Genes: CYP51A1

4. MAR01539, EC 1.14.13.70
   4,4-dimethyl-14alpha-formyl-5alpha-cholesta-8-en-3beta-ol + NADPH + O2 => 4,4-dimethyl-5alpha-cholesta-8,14-dien-3-beta-ol + formate + H2O + NADP+  (cytosol)
   Genes: CYP51A1

5. MAR01540, EC 1.3.1.70
   4,4-dimethyl-5alpha-cholesta-8,14-dien-3-beta-ol + H+ + NADPH => 4,4-dimethyl-5alpha-cholesta-8-en-3-beta-ol + NADP+  (cytosol)
   Genes: LBR or TM7SF2
   Evidence: PMID 11111101
   KEGG R07499

6. MAR01543, EC 1.14.13.72
   4,4-dimethyl-5alpha-cholesta-8-en-3-beta-ol + H+ + NADPH + O2 => 4alpha-hydroxymethyl-4beta-methyl-5alpha-cholesta-8-en-3beta-ol + H2O + NADP+  (cytosol)
   Genes: MSMO1 or FAXDC2 Closed in the default model.

7. MAR01544, EC 1.14.13.72
   4alpha-hydroxymethyl-4beta-methyl-5alpha-cholesta-8-en-3beta-ol + H+ + NADPH + O2 => 4alpha-formyl-4beta-methyl-5alpha-cholesta-8-en-3beta-ol + 2 H2O + NADP+  (cytosol)
   Genes: MSMO1 or FAXDC2 Closed in the default model.

8. MAR01545, EC 1.14.13.72
   4alpha-formyl-4beta-methyl-5alpha-cholesta-8-en-3beta-ol + H+ + NADPH + O2 => 4alpha-carboxy-4beta-methyl-5alpha-cholesta-8-en-3beta-ol + H2O + NADP+  (cytosol)
   Genes: MSMO1 or FAXDC2 Closed in the default model.

9. MAR01546, EC 1.1.1.170
   4alpha-carboxy-4beta-methyl-5alpha-cholesta-8-en-3beta-ol + NADP+ => 4alpha-methyl-5alpha-cholesta-8-en-3-one + CO2 + H+ + NADPH  (cytosol)
   Genes: NSDHL Closed in the default model.

10. MAR01547, EC 1.1.1.270
   4alpha-methyl-5alpha-cholesta-8-en-3-one + H+ + NADPH => 4alpha-methyl-cholesta-8-enol + NADP+  (cytosol)
   Genes: HSD17B7 Closed in the default model.

11. MAR01548, EC 1.14.13.72
   4alpha-methyl-cholesta-8-enol + H+ + NADPH + O2 => 4alpha-hydroxymethyl-5alpha-cholesta-8-en-3beta-ol + H2O + NADP+  (cytosol)
   Genes: MSMO1 or FAXDC2 Closed in the default model.

12. MAR01549, EC 1.14.13.72
   4alpha-hydroxymethyl-5alpha-cholesta-8-en-3beta-ol + H+ + NADPH + O2 => 4alpha-formyl-5alpha-cholesta-8-en-3beta-ol + 2 H2O + NADP+  (cytosol)
   Genes: MSMO1 or FAXDC2 Closed in the default model.

13. MAR01550, EC 1.14.13.72
   4alpha-formyl-5alpha-cholesta-8-en-3beta-ol + H+ + NADPH + O2 => 4alpha-carboxy-5alpha-cholesta-8-en-3beta-ol + H2O + NADP+  (cytosol)
   Genes: MSMO1 or FAXDC2 Closed in the default model.

14. MAR01551, EC 1.1.1.170
   4alpha-carboxy-5alpha-cholesta-8-en-3beta-ol + NADP+ => 5alpha-cholesta-8-en-3-one + CO2 + H+ + NADPH  (cytosol)
   Genes: NSDHL Closed in the default model.

15. MAR01552, EC 1.1.1.270
   5alpha-cholesta-8-en-3-one + H+ + NADPH => cholestenol + NADP+  (cytosol)
   Genes: HSD17B7 Closed in the default model.

16. MAR01553, EC 5.3.3.5
   cholestenol => lathosterol  (cytosol)
   Genes: EBP
   Evidence: PMID 11111101, 12133002, 4475632, 5810070
   KEGG R03353; MetaNetX MNXR108113, MNXR96687

Genes: DHCR24, CYP51A1, LBR, TM7SF2, MSMO1, FAXDC2, NSDHL, HSD17B7, EBP